One subsystem of TBE6-bin-01_model_KBase_model (celawson87/reverseEcology), a genome-scale metabolic model of an organism or community that the file does not name: 11 reactions and 14 genes.
The model file names no subsystems; reactions are grouped by the subsystem or pathway that their identifiers have in BiGG, VMH, KEGG or MetaCyc, so a group may be only a fragment of its pathway.

reaction | equation | compartment | EC | gene rule | PMID
L-Aspartic acid:oxygen oxidoreductase (deaminating) | H2O + O2 + L-Aspartate -> NH3 + H2O2 + Oxaloacetate | cytosol_0 | 1.4.3.16, 1.4.3.2 | TBE6-bin-01.genome.CDS.1959 | -
L-Aspartate:2-oxoglutarate aminotransferase | 2-Oxoglutarate + L-Aspartate <-> L-Glutamate + Oxaloacetate | cytosol_0 | 2.6.1.1 | TBE6-bin-01.genome.CDS.2532 | -
L glutamine D fructose 6 phosphate isomerase deaminating | L-Glutamine + D-fructose-6-phosphate <-> L-Glutamate + D-Glucosamine phosphate | cytosol_0 | 2.6.1.16 | TBE6-bin-01.genome.CDS.2271 or TBE6-bin-01.genome.CDS.2270 | -
4-Aminobutanoate:2-oxoglutarate aminotransferase | 2-Oxoglutarate + GABA <-> L-Glutamate + 4-Oxobutanoate | cytosol_0 | 2.6.1.19 | TBE6-bin-01.genome.CDS.1927 | -
L-Glutamate:ammonia ligase (ADP-forming) | ATP + NH3 + L-Glutamate -> ADP + Phosphate + L-Glutamine + H+ | cytosol_0 | 6.3.1.2 | TBE6-bin-01.genome.CDS.784 or TBE6-bin-01.genome.CDS.2246 | -
L-Glutamine amidohydrolase | H2O + L-Glutamine -> NH3 + L-Glutamate | cytosol_0 | 3.5.1.2, 3.5.1.38, 6.3.5.4 | TBE6-bin-01.genome.CDS.2039 | -
L-Glutamate:NADP+ oxidoreductase (transaminating) | NADP + 2 L-Glutamate <-> NADPH + 2-Oxoglutarate + L-Glutamine + H+ | cytosol_0 | 1.4.1.13 | (TBE6-bin-01.genome.CDS.2458) and (TBE6-bin-01.genome.CDS.2457) | -
Carbon dioxide ammonia ligase ADP forming carbamate phosphorylating | H2O + 2 ATP + CO2 + NH3 <-> 2 ADP + Phosphate + 3 H+ + Carbamoylphosphate | cytosol_0 | 6.3.4.16, 6.3.4.16- | TBE6-bin-01.genome.CDS.2291 | -
L-Alanine:NAD+ oxidoreductase (deaminating) | H2O + NAD + L-Alanine <-> NADH + NH3 + Pyruvate + H+ | cytosol_0 | 1.4.1.1 | TBE6-bin-01.genome.CDS.2243 | -
L-Citrulline:L-aspartate ligase (AMP-forming) | ATP + L-Aspartate + Citrulline <-> PPi + AMP + 2 H+ + L-Argininosuccinate | cytosol_0 | 6.3.4.5 | TBE6-bin-01.genome.CDS.2075 | -
2 Nomega L argininosuccinate arginine lyase fumarate forming | L-Argininosuccinate <-> L-Arginine + Fumarate | cytosol_0 | 4.3.2.1 | TBE6-bin-01.genome.CDS.2594 | -

Subsystem: Alanine, aspartate and glutamate metabolism